# Metabolic pathways - Chryseobacterium carnipullorum (part 5 of 6)
KEGG pathway ccau01100
Organism: Chryseobacterium carnipullorum (Prokaryotes > Bacteria > Bacteroidota > Chryseobacterium)
The steps and any description are KEGG's general ones. This genome's genes are matched to them by orthology.

Further reactions
  (2E)-Octadecenoyl-[acp] <=> Octadecanoyl-[acyl-carrier protein]. (2E)-Octadecenoyl-[acp] + NADH + H+ <=> Octadecanoyl-[acyl-carrier protein] + NAD+ (R07765, EC 1.3.1.9). Catalysed by enoyl-[acyl-carrier protein] reductase I: EG346_20745; enoyl-[acyl-carrier protein] reductase II: EG346_24260.
  Retinol <=> Retinal. Retinol + NAD+ <=> Retinal + NADH + H+ (R02124, EC 1.1.1.1). Catalysed by alcohol dehydrogenase: EG346_00710; alcohol dehydrogenase, propanol-preferring: adhP (EG346_13185).
  Links beta-Carotene and Zeaxanthin. beta-Carotene + 4 Reduced ferredoxin + 2 H+ + 2 Oxygen <=> Zeaxanthin + 4 Oxidized ferredoxin + 2 H2O (R09747, EC 1.14.15.24). Catalysed by beta-carotene 3-hydroxylase: EG346_17375.
  Acyl-carrier protein <=> Pantetheine 4'-phosphate. Acyl-carrier protein + H2O <=> Pantetheine 4'-phosphate + Apo-[acyl-carrier protein] (R01623, EC 3.1.4.14). Catalysed by acyl carrier protein phosphodiesterase: EG346_10185.
  Hexadecanoyl-[acp] <=> Hexadecenoyl-[acyl-carrier protein]. Hexadecanoyl-[acp] + 2 Reduced ferredoxin + Oxygen + 2 H+ <=> Hexadecenoyl-[acyl-carrier protein] + 2 Oxidized ferredoxin + 2 H2O (R08161, EC 1.14.19.2). Catalysed by acyl-[acyl-carrier protein] desaturase: EG346_20640.
  Acetoacetyl-CoA <=> Acetoacetate. Succinyl-CoA + Acetoacetate <=> Succinate + Acetoacetyl-CoA (R00410, EC 2.8.3.5). Catalysed by 3-oxoacid CoA-transferase subunit A: EG346_23280; 3-oxoacid CoA-transferase subunit B: EG346_23270.
  Acetoacetyl-CoA <=> (S)-3-Hydroxybutanoyl-CoA. (S)-3-Hydroxybutanoyl-CoA + NADP+ <=> Acetoacetyl-CoA + NADPH + H+ (R01976, EC 1.1.1.157). Catalysed by 3-hydroxybutyryl-CoA dehydrogenase: EG346_03205, EG346_16315.
  Episterol <=> 5,7,24(28)-Ergostatrienol. Episterol + 2 Ferrocytochrome b5 + Oxygen + 2 H+ <=> 5,7,24(28)-Ergostatrienol + 2 Ferricytochrome b5 + 2 H2O (R07505). Catalysed by Delta7-sterol 5-desaturase: EG346_09670.
  Propanoyl-CoA <=> 2-Methylacetoacetyl-CoA. Propanoyl-CoA + Acetyl-CoA <=> CoA + 2-Methylacetoacetyl-CoA (R00927, EC 2.3.1.16). Catalysed by acetyl-CoA acyltransferase: EG346_20295.
  Fumarate <=> L-Aspartate. L-Aspartate <=> Fumarate + Ammonia (R00490, EC 4.3.1.1). Catalysed by aspartate ammonia-lyase: aspA (EG346_00200).
  L-Glutamate <=> L-Glutamine. L-Glutamine + H2O <=> L-Glutamate + Ammonia (R00256, EC 6.3.5.5). Catalysed by carbamoyl-phosphate synthase large subunit: EG346_22135; carbamoyl-phosphate synthase small subunit: EG346_22145.
  2-Oxoglutaramate <=> 2-Oxoglutarate. 2-Oxoglutaramate + H2O <=> 2-Oxoglutarate + Ammonia (R00269, EC 3.5.1.3). Catalysed by omega-amidase: EG346_07400.
  L-Glutamate <=> D-Glutamate (R00260, EC 5.1.1.3). Catalysed by glutamate racemase: EG346_02600.
  L-Glutamate <=> (S)-1-Pyrroline-5-carboxylate. (S)-1-Pyrroline-5-carboxylate + NAD+ + 2 H2O <=> L-Glutamate + NADH + H+ (R00707, EC 1.2.1.88). Catalysed by 1-pyrroline-5-carboxylate dehydrogenase: pruA.
  (4R)-4-Hydroxy-2-oxoglutarate <=> L-erythro-4-Hydroxyglutamate. L-erythro-4-Hydroxyglutamate + 2-Oxoglutarate <=> (4R)-4-Hydroxy-2-oxoglutarate + L-Glutamate (R05052, EC 2.6.1.1). Catalysed by aspartate aminotransferase: EG346_10925, EG346_18570, EG346_20830.
  L-erythro-4-Hydroxyglutamate <=> L-1-Pyrroline-3-hydroxy-5-carboxylate. L-1-Pyrroline-3-hydroxy-5-carboxylate + NAD+ + 2 H2O <=> L-erythro-4-Hydroxyglutamate + NADH + H+ (R04444, EC 1.2.1.88). Catalysed by 1-pyrroline-5-carboxylate dehydrogenase: pruA.
  L-erythro-4-Hydroxyglutamate <=> L-1-Pyrroline-3-hydroxy-5-carboxylate. L-1-Pyrroline-3-hydroxy-5-carboxylate + NADP+ + 2 H2O <=> L-erythro-4-Hydroxyglutamate + NADPH + H+ (R04445, EC 1.2.1.88). Catalysed by 1-pyrroline-5-carboxylate dehydrogenase: pruA.
  L-erythro-4-Hydroxyglutamate <=> L-4-Hydroxyglutamate semialdehyde. L-erythro-4-Hydroxyglutamate + NADH + H+ <=> L-4-Hydroxyglutamate semialdehyde + NAD+ + H2O (R05051, EC 1.2.1.88). Catalysed by 1-pyrroline-5-carboxylate dehydrogenase: pruA.
  Glycine <=> L-2-Amino-3-oxobutanoic acid. Acetyl-CoA + Glycine <=> CoA + L-2-Amino-3-oxobutanoic acid (R00371, EC 2.3.1.29). Catalysed by glycine C-acetyltransferase: EG346_18635, EG346_21020, kbl (EG346_23190).
  Glycine <=> L-Threonine. L-Threonine <=> Glycine + Acetaldehyde (R00751, EC 4.1.2.48). Catalysed by threonine aldolase: EG346_18740.
  L-Aspartate <=> D-Aspartate (R00491, EC 5.1.1.13). Catalysed by aspartate racemase: EG346_24470.
  Acetate <=> Acetyl adenylate. ATP + Acetate <=> Diphosphate + Acetyl adenylate (R00316, EC 6.2.1.1). Catalysed by acetyl-CoA synthetase: acs.
  Acetyl adenylate <=> Acetyl-CoA. Acetyl adenylate + CoA <=> AMP + Acetyl-CoA (R00236, EC 6.2.1.1). Catalysed by acetyl-CoA synthetase: acs.
  Acetaldehyde <=> Acetate. Acetaldehyde + NAD+ + H2O <=> Acetate + NADH + H+ (R00710, EC 1.2.1.3). Catalysed by aldehyde dehydrogenase (NAD+): EG346_09385, EG346_14600, EG346_18125.
  Acetaldehyde <=> Acetate. Acetaldehyde + NADP+ + H2O <=> Acetate + NADPH + H+ (R00711, EC 1.2.1.-). Catalysed by aldehyde dehydrogenase: EG346_13180.
  alpha-D-Ribose 1,2-cyclic phosphate 5-phosphate <=> D-Ribose 1,5-bisphosphate. alpha-D-Ribose 1,2-cyclic phosphate 5-phosphate + H2O <=> D-Ribose 1,5-bisphosphate (R10205, EC 3.1.4.55). Catalysed by phosphoribosyl 1,2-cyclic phosphate phosphodiesterase: EG346_24120.
  Pyruvate <=> Acetyl-CoA. Pyruvate + CoA + NAD+ <=> Acetyl-CoA + CO2 + NADH + H+ (R00209, EC 1.2.1.104). Catalysed by pyruvate dehydrogenase E1 component subunit alpha: pdhA (EG346_20490); pyruvate dehydrogenase E1 component subunit beta: EG346_11320; dihydrolipoyl dehydrogenase: lpdA; pyruvate dehydrogenase E2 component (dihydrolipoyllysine-residue acetyltransferase): EG346_20485.
  Pyruvate <=> L-Cysteine. L-Cysteine + H2O <=> Hydrogen sulfide + Pyruvate + Ammonia (R00782, EC 4.4.1.1). Catalysed by cystathionine gamma-lyase: EG346_12565.
  L-Cystine <=> Thiocysteine. L-Cystine + H2O <=> Pyruvate + Ammonia + Thiocysteine (R02408, EC 4.4.1.1). Catalysed by cystathionine gamma-lyase: EG346_12565.
  L-Cysteate <=> 3-Sulfopyruvate. L-Cysteate + 2-Oxoglutarate <=> 3-Sulfopyruvate + L-Glutamate (R02433, EC 2.6.1.1). Catalysed by aspartate aminotransferase: EG346_10925, EG346_18570, EG346_20830.
  D-Alanine <=> D-Alanyl-D-alanine. ATP + 2 D-Alanine <=> ADP + Orthophosphate + D-Alanyl-D-alanine (R01150, EC 6.3.2.4). Catalysed by D-alanine-D-alanine ligase: EG346_02630.
  Pyruvate <=> Mercaptopyruvate. Mercaptopyruvate + Thioredoxin <=> Hydrogen sulfide + Pyruvate + Thioredoxin disulfide (R03105, EC 2.8.1.2). Catalysed by thiosulfate/3-mercaptopyruvate sulfurtransferase: EG346_05950.
  Pyruvate <=> Acetate. Pyruvate + Ubiquinone + H2O <=> Acetate + Ubiquinol + CO2 (R03145, EC 1.2.5.1). Catalysed by pyruvate dehydrogenase (quinone): EG346_07440.
  3-Sulfinylpyruvate <=> 3-Sulfino-L-alanine. 3-Sulfino-L-alanine + 2-Oxoglutarate <=> 3-Sulfinylpyruvate + L-Glutamate (R02619, EC 2.6.1.1). Catalysed by aspartate aminotransferase: EG346_10925, EG346_18570, EG346_20830.
  L-Cysteine + [Enzyme]-cysteine <=> [Enzyme]-S-sulfanylcysteine. [Enzyme]-cysteine + L-Cysteine <=> [Enzyme]-S-sulfanylcysteine + L-Alanine (R07460, EC 2.8.1.7). Catalysed by cysteine desulfurase: EG346_00085.
  Mercaptopyruvate <=> L-Cysteine. L-Cysteine + 2-Oxoglutarate <=> Mercaptopyruvate + Glutamate (R00896, EC 2.6.1.1). Catalysed by aspartate aminotransferase: EG346_10925, EG346_18570, EG346_20830.
  Phosphoenolpyruvate <=> Pyruvate. Nucleoside triphosphate + Pyruvate <=> NDP + Phosphoenolpyruvate (R02320, EC 2.7.1.40). Catalysed by pyruvate kinase: pyk.
  Oxaloacetate <=> L-Aspartate. L-Aspartate + H2O + Oxygen <=> Oxaloacetate + Ammonia + Hydrogen peroxide (R00357, EC 1.4.3.16). Catalysed by L-aspartate oxidase: nadB.
  Glyoxylate <=> Glycolate. Glycolate + NAD+ <=> Glyoxylate + NADH + H+ (R00717, EC 1.1.1.26). Catalysed by glyoxylate reductase: EG346_16340.
  2-Oxoglutarate <=> Succinyl-CoA. 2-Oxoglutarate + CoA + NAD+ <=> Succinyl-CoA + CO2 + NADH + H+ (R08549, EC 1.2.1.105). Catalysed by 2-oxoglutarate dehydrogenase E1 component: EG346_18090; dihydrolipoyl dehydrogenase: lpdA; 2-oxoglutarate dehydrogenase E2 component (dihydrolipoamide succinyltransferase): odhB, EG346_18175.
  2-Hydroxy-2,4-pentadienoate <=> 2-Hydroxy-6-oxonona-2,4-diene-1,9-dioate. 2-Hydroxy-2,4-pentadienoate + Succinate <=> 2-Hydroxy-6-oxonona-2,4-diene-1,9-dioate + H2O (R02603, EC 3.7.1.14). Catalysed by 2-hydroxy-6-oxonona-2,4-dienedioate hydrolase: EG346_06960.
  (S)-3-Hydroxyisobutyrate <=> (S)-Methylmalonate semialdehyde. (S)-3-Hydroxyisobutyrate + NAD+ <=> (S)-Methylmalonate semialdehyde + NADH + H+ (R05066, EC 1.1.1.31). Catalysed by 3-hydroxyisobutyrate dehydrogenase: EG346_19270.
  (S)-Methylmalonate semialdehyde <=> Methylmalonate. (S)-Methylmalonate semialdehyde + NAD+ + H2O <=> Methylmalonate + NADH + H+ (R03869, EC 1.2.1.3). Catalysed by aldehyde dehydrogenase (NAD+): EG346_09385, EG346_14600, EG346_18125.
  Phenylpyruvate <=> 2-Hydroxyphenylacetate. Phenylpyruvate + Oxygen <=> 2-Hydroxyphenylacetate + CO2 (R01372, EC 1.13.11.27). Catalysed by 4-hydroxyphenylpyruvate dioxygenase: hppD.
  L-Phenylalanine <=> 2-Phenylacetamide. L-Phenylalanine + Oxygen <=> 2-Phenylacetamide + CO2 (R00698, EC 1.11.1.21). Catalysed by catalase-peroxidase: katG (EG346_11035).
  L-Tyrosine + 3,4-Dihydroxy-L-phenylalanine <=> Dopaquinone. 3,4-Dihydroxy-L-phenylalanine + L-Tyrosine + Oxygen <=> Dopaquinone + 3,4-Dihydroxy-L-phenylalanine + H2O (R02078, EC 1.14.18.1). Catalysed by tyrosinase: EG346_02980.
  Mandelonitrile <=> Prunasin. Prunasin + H2O <=> Mandelonitrile + D-Glucose (R02558, EC 3.2.1.21). Catalysed by beta-glucosidase: EG346_14650, bglX (EG346_16225), EG346_20760.
  Prunasin <=> Amygdalin. Prunasin + D-Glucose <=> Amygdalin + H2O (R02985, EC 3.2.1.21). Catalysed by beta-glucosidase: EG346_14650, bglX, EG346_20760.
  Quercetin <=> Isoquercitrin. Isoquercitrin + H2O <=> Quercetin + beta-D-Glucose (R13065, EC 3.2.1.21). Catalysed by beta-glucosidase: EG346_14650, bglX, EG346_20760.
  4-Coumaryl alcohol <=> p-Hydroxyphenyl lignin (R04007, EC 1.11.1.21). Catalysed by catalase-peroxidase: katG.
  Coniferyl alcohol <=> Guaiacyl lignin (R02596, EC 1.11.1.21). Catalysed by catalase-peroxidase: katG.
  Sinapyl alcohol <=> Syringyl lignin (R03919, EC 1.11.1.21). Catalysed by catalase-peroxidase: katG.
  Itaconate <=> Itaconyl-CoA. ATP + Itaconate + CoA <=> ADP + Orthophosphate + Itaconyl-CoA (R02404, EC 6.2.1.5). Catalysed by succinyl-CoA synthetase alpha subunit: sucD; succinyl-CoA synthetase beta subunit: EG346_10485.
  GTP <=> Guanosine 3'-diphosphate 5'-triphosphate. ATP + GTP <=> AMP + Guanosine 3'-diphosphate 5'-triphosphate (R00429, EC 2.7.6.5). Catalysed by GTP diphosphokinase / guanosine-3',5'-bis(diphosphate) 3'-diphosphatase: EG346_22260.
  Guanosine 3'-diphosphate 5'-triphosphate <=> Guanosine 3',5'-bis(diphosphate). Guanosine 3'-diphosphate 5'-triphosphate + H2O <=> Guanosine 3',5'-bis(diphosphate) + Orthophosphate (R03409, EC 3.6.1.11, 3.6.1.40). Catalysed by exopolyphosphatase / guanosine-5'-triphosphate,3'-diphosphate pyrophosphatase: EG346_12195.
  Guanosine 3',5'-bis(diphosphate) <=> GDP. Guanosine 3',5'-bis(diphosphate) + H2O <=> GDP + Diphosphate (R00336, EC 3.1.7.2). Catalysed by GTP diphosphokinase / guanosine-3',5'-bis(diphosphate) 3'-diphosphatase: EG346_22260; guanosine-3',5'-bis(diphosphate) 3'-pyrophosphohydrolase: EG346_09985.
  GDP <=> GTP. GTP + Pyruvate <=> GDP + Phosphoenolpyruvate (R00430, EC 2.7.1.40). Catalysed by pyruvate kinase: pyk.
  GTP <=> 3',5'-Cyclic GMP. GTP <=> 3',5'-Cyclic GMP + Diphosphate (R00434, EC 4.6.1.1). Catalysed by adenylate cyclase: EG346_16370.
  Guanine <=> GMP. GMP + Diphosphate <=> Guanine + 5-Phospho-alpha-D-ribose 1-diphosphate (R01229, EC 2.4.2.8). Catalysed by hypoxanthine phosphoribosyltransferase: EG346_13645.
  Xanthine <=> Xanthosine 5'-phosphate. Xanthosine 5'-phosphate + Diphosphate <=> Xanthine + 5-Phospho-alpha-D-ribose 1-diphosphate (R02142, EC 2.4.2.8). Catalysed by hypoxanthine phosphoribosyltransferase: EG346_13645.
  Xanthosine 5'-phosphate <=> Xanthosine. Xanthosine 5'-phosphate + H2O <=> Xanthosine + Orthophosphate (R02719, EC 3.1.3.5). Catalysed by 5'-nucleotidase: EG346_01490; 5'/3'-nucleotidase: surE.
  Xanthosine <=> Xanthine. Xanthosine + Orthophosphate <=> Xanthine + alpha-D-Ribose 1-phosphate (R02297, EC 2.4.2.1). Catalysed by purine-nucleoside phosphorylase: EG346_09745; purine-nucleoside phosphorylase: deoD.
  dGTP <=> dGMP. dGTP + H2O <=> dGMP + Diphosphate (R01855, EC 3.6.1.-). Catalysed by XTP/dITP diphosphohydrolase: rdgB (EG346_23450).
  dGTP <=> Deoxyguanosine. dGTP + H2O <=> Deoxyguanosine + Triphosphate (R01856, EC 3.1.5.1). Catalysed by dGTPase: EG346_16655.
  Deoxyguanosine <=> dGMP. dGMP + H2O <=> Deoxyguanosine + Orthophosphate (R01968, EC 3.1.3.5). Catalysed by 5'-nucleotidase: EG346_01490; 5'/3'-nucleotidase: surE.
  Deoxyguanosine <=> Guanine. Deoxyguanosine + Orthophosphate <=> Guanine + 2-Deoxy-D-ribose 1-phosphate (R01969, EC 2.4.2.1). Catalysed by purine-nucleoside phosphorylase: EG346_09745; purine-nucleoside phosphorylase: deoD.
  Dihydrofolate <=> Folate. Dihydrofolate + NAD+ <=> Folate + NADH + H+ (R02235, EC 1.5.1.3). Catalysed by dihydrofolate reductase: EG346_02660.
  Folate <=> Tetrahydrofolate. Tetrahydrofolate + 2 NAD+ <=> Folate + 2 NADH + 2 H+ (R00937, EC 1.5.1.3). Catalysed by dihydrofolate reductase: EG346_02660.
  Folinic acid <=> 5,10-Methenyltetrahydrofolate. ATP + Folinic acid + H+ <=> ADP + Orthophosphate + 5,10-Methenyltetrahydrofolate (R02301, EC 6.3.3.2). Catalysed by 5-formyltetrahydrofolate cyclo-ligase: EG346_04070.
  Tetrahydrofolate <=> 10-Formyltetrahydrofolate. L-Methionyl-tRNA + 10-Formyltetrahydrofolate <=> Tetrahydrofolate + N-Formylmethionyl-tRNA (R03940, EC 2.1.2.9). Catalysed by methionyl-tRNA formyltransferase: EG346_10835.
  Tetrahydrofolate <=> 5,10-Methenyltetrahydrofolate. 5'-Phosphoribosylglycinamide + 5,10-Methenyltetrahydrofolate + H2O <=> 5'-Phosphoribosyl-N-formylglycinamide + Tetrahydrofolate (R04326, EC 2.1.2.2). Catalysed by phosphoribosylglycinamide formyltransferase 1: purN.
  Folate <=> Tetrahydrofolate. Tetrahydrofolate + 2 NADP+ <=> Folate + 2 NADPH + 2 H+ (R00940, EC 1.5.1.3). Catalysed by dihydrofolate reductase: EG346_02660.
  Dihydrofolate <=> Folate. Dihydrofolate + NADP+ <=> Folate + NADPH + H+ (R02236, EC 1.5.1.3). Catalysed by dihydrofolate reductase: EG346_02660.
  Thiosulfate <=> Sulfite. Thiosulfate + Cyanide ion <=> Sulfite + Thiocyanate (R01931, EC 2.8.1.1). Catalysed by thiosulfate/3-mercaptopyruvate sulfurtransferase: EG346_05950; thiosulfate sulfurtransferase: EG346_24245.
  Adenosine <=> Adenine. Adenosine + Orthophosphate <=> Adenine + alpha-D-Ribose 1-phosphate (R01561, EC 2.4.2.1). Catalysed by purine-nucleoside phosphorylase: EG346_09745; purine-nucleoside phosphorylase: deoD.
  AMP <=> Adenine. AMP + Diphosphate <=> Adenine + 5-Phospho-alpha-D-ribose 1-diphosphate (R00190, EC 2.4.2.7). Catalysed by adenine phosphoribosyltransferase: EG346_05490.
  ATP <=> 3',5'-Cyclic AMP. ATP <=> 3',5'-Cyclic AMP + Diphosphate (R00089, EC 4.6.1.1). Catalysed by adenylate cyclase: EG346_16370.
  dATP <=> dADP. dATP + Pyruvate <=> dADP + Phosphoenolpyruvate (R01138, EC 2.7.1.40). Catalysed by pyruvate kinase: pyk.
  dADP <=> dAMP. ATP + dAMP <=> ADP + dADP (R01547, EC 2.7.4.3). Catalysed by adenylate kinase: EG346_13640.
  dAMP <=> Deoxyadenosine. dAMP + H2O <=> Deoxyadenosine + Orthophosphate (R02088, EC 3.1.3.5). Catalysed by 5'-nucleotidase: EG346_01490; 5'/3'-nucleotidase: surE.
  Deoxyadenosine <=> Adenine. Deoxyadenosine + Orthophosphate <=> Adenine + 2-Deoxy-D-ribose 1-phosphate (R02557, EC 2.4.2.1). Catalysed by purine-nucleoside phosphorylase: EG346_09745; purine-nucleoside phosphorylase: deoD.
  dAMP <=> Deoxyadenosine. ATP + Deoxyadenosine <=> ADP + dAMP (R02089, EC 2.7.1.76). Catalysed by deoxyadenosine/deoxycytidine kinase: EG346_16185.
  L-Methionine <=> Methanethiol. L-Methionine + H2O <=> Methanethiol + Ammonia + 2-Oxobutanoate (R00654, EC 4.4.1.11). Catalysed by methionine-gamma-lyase: EG346_23555.
  L-Methionine <=> L-Methionine S-oxide. L-Methionine + Thioredoxin disulfide + H2O <=> L-Methionine S-oxide + Thioredoxin (R02025, EC 1.8.4.14). Catalysed by L-methionine (R)-S-oxide reductase: EG346_24110.
  Cob(I)yrinate a,c diamide <=> Adenosyl cobyrinate a,c diamide. Cob(I)yrinate a,c diamide + ATP <=> Adenosyl cobyrinate a,c diamide + Triphosphate (R05220, EC 2.5.1.17). Catalysed by cob(I)alamin adenosyltransferase: EG346_12070.
  1-(5'-Phosphoribosyl)-5-amino-4-imidazolecarboxamide <=> 5-Amino-4-imidazolecarboxyamide. 1-(5'-Phosphoribosyl)-5-amino-4-imidazolecarboxamide + Diphosphate <=> 5-Amino-4-imidazolecarboxyamide + 5-Phospho-alpha-D-ribose 1-diphosphate (R04378, EC 2.4.2.7). Catalysed by adenine phosphoribosyltransferase: EG346_05490.
  Hypoxanthine <=> Adenine. Adenine + H2O <=> Hypoxanthine + Ammonia (R01244, EC 3.5.4.2). Catalysed by adenine deaminase: ade (EG346_14715).
  Hypoxanthine <=> Deoxyinosine. Deoxyinosine + Orthophosphate <=> Hypoxanthine + 2-Deoxy-D-ribose 1-phosphate (R02748, EC 2.4.2.1). Catalysed by purine-nucleoside phosphorylase: EG346_09745; purine-nucleoside phosphorylase: deoD.
  IMP <=> Hypoxanthine. IMP + Diphosphate <=> Hypoxanthine + 5-Phospho-alpha-D-ribose 1-diphosphate (R01132, EC 2.4.2.8). Catalysed by hypoxanthine phosphoribosyltransferase: EG346_13645.
  IMP <=> GMP. IMP + Ammonia + NADP+ <=> GMP + NADPH + H+ (R01134, EC 1.7.1.7). Catalysed by GMP reductase: EG346_06425.
  Dimethylallyl diphosphate <=> tRNA containing 6-isopentenyladenosine. Dimethylallyl diphosphate + tRNA adenine <=> Diphosphate + tRNA containing 6-isopentenyladenosine (R01122, EC 2.5.1.75). Catalysed by tRNA dimethylallyltransferase: miaA (EG346_10710).
  3-Methyl-2-oxobutanoic acid <=> [Dihydrolipoyllysine-residue (2-methylpropanoyl)transferase] S-(2-methylpropanoyl)dihydrolipoyllysine. 3-Methyl-2-oxobutanoic acid + Enzyme N6-(lipoyl)lysine <=> [Dihydrolipoyllysine-residue (2-methylpropanoyl)transferase] S-(2-methylpropanoyl)dihydrolipoyllysine + CO2 (R01701, EC 1.2.4.4). Catalysed by 2-oxoisovalerate dehydrogenase E1 component: EG346_23540.
  2-Oxobutanoate <=> 2-(alpha-Hydroxypropyl)thiamine diphosphate. 2-Oxobutanoate + Thiamin diphosphate <=> 2-(alpha-Hydroxypropyl)thiamine diphosphate + CO2 (R10996, EC 1.2.4.4). Catalysed by 2-oxoisovalerate dehydrogenase E1 component: EG346_23540.
  2-(alpha-Hydroxypropyl)thiamine diphosphate <=> Enzyme N6-(S-propyldihydrolipoyl)lysine. 2-(alpha-Hydroxypropyl)thiamine diphosphate + Enzyme N6-(lipoyl)lysine <=> Enzyme N6-(S-propyldihydrolipoyl)lysine + Thiamin diphosphate (R10997, EC 1.2.4.4). Catalysed by 2-oxoisovalerate dehydrogenase E1 component: EG346_23540.
  (S)-3-Methyl-2-oxopentanoic acid <=> [Dihydrolipoyllysine-residue (2-methylpropanoyl)transferase] S-(2-methylbutanoyl)dihydrolipoyllysine. (S)-3-Methyl-2-oxopentanoic acid + Enzyme N6-(lipoyl)lysine <=> [Dihydrolipoyllysine-residue (2-methylpropanoyl)transferase] S-(2-methylbutanoyl)dihydrolipoyllysine + CO2 (R04225, EC 1.2.4.4). Catalysed by 2-oxoisovalerate dehydrogenase E1 component: EG346_23540.
  D-Fructose 1-phosphate <=> Glycerone phosphate. D-Fructose 1-phosphate <=> Glycerone phosphate + D-Glyceraldehyde (R02568, EC 4.1.2.13). Catalysed by fructose-bisphosphate aldolase, class II: EG346_06195; fructose-bisphosphate aldolase, class I: EG346_07260.
  beta-D-Glucose <=> beta-D-Glucose 6-phosphate. ATP + beta-D-Glucose <=> ADP + beta-D-Glucose 6-phosphate (R01600, EC 2.7.1.2). Catalysed by glucokinase: glk, EG346_23955; glucokinase: EG346_07010.
  alpha-D-Glucose <=> Dextrin. Dextrin + H2O <=> D-Glucose + Dextrin (R01791, EC 3.2.1.3). Catalysed by glucan 1,4-alpha-glucosidase: EG346_22525.
  CTP <=> CMP. CTP + H2O <=> CMP + Diphosphate (R00515, EC 3.6.1.-). Catalysed by nucleoside triphosphate pyrophosphatase: maf (EG346_06535).
  CMP <=> Cytidine. CMP + H2O <=> Cytidine + Orthophosphate (R00511, EC 3.1.3.5). Catalysed by 5'-nucleotidase: EG346_01490; 5'/3'-nucleotidase: surE.
  Cytidine <=> Uridine. Cytidine + H2O <=> Uridine + Ammonia (R01878, EC 3.5.4.5). Catalysed by cytidine deaminase: EG346_12635.
  CMP <=> Cytidine. ATP + Cytidine <=> ADP + CMP (R00513, EC 2.7.1.48). Catalysed by uridine kinase: EG346_14565, EG346_18270.
  CMP <=> Cytidine. UTP + Cytidine <=> UDP + CMP (R00516). Catalysed by uridine kinase: EG346_14565, EG346_18270.
  CMP <=> Cytidine. GTP + Cytidine <=> GDP + CMP (R00517, EC 2.7.1.48). Catalysed by uridine kinase: EG346_14565, EG346_18270.
  CMP <=> Cytidine. dATP + Cytidine <=> dADP + CMP (R01548). Catalysed by uridine kinase: EG346_14565, EG346_18270.
  CMP <=> Cytidine. dGTP + Cytidine <=> dGDP + CMP (R02091). Catalysed by uridine kinase: EG346_14565, EG346_18270.
  CMP <=> Cytidine. dCTP + Cytidine <=> dCDP + CMP (R02371). Catalysed by uridine kinase: EG346_14565, EG346_18270.
  CMP <=> Cytidine. dUTP + Cytidine <=> dUDP + CMP (R02372). Catalysed by uridine kinase: EG346_14565, EG346_18270.
  CDP <=> CMP. ATP + CMP <=> ADP + CDP (R00512, EC 2.7.4.25). Catalysed by CMP/dCMP kinase: EG346_20220.
  dUMP <=> dCMP. dCMP + H2O <=> dUMP + Ammonia (R01663, EC 3.5.4.12). Catalysed by dCMP deaminase: EG346_08060.
  L-Serine <=> Dehydroalanine. L-Serine <=> Dehydroalanine + H2O (R00590, EC 4.3.1.17). Catalysed by L-serine dehydratase: EG346_23920.
  L-Serine <=> L-Cysteine. L-Serine + Hydrogen sulfide <=> L-Cysteine + H2O (R00891, EC 4.2.1.22). Catalysed by cystathionine beta-synthase: EG346_13215, EG346_18640.
  L-Serine <=> 5,10-Methylenetetrahydromethanopterin. L-Serine + 5,6,7,8-Tetrahydromethanopterin <=> 5,10-Methylenetetrahydromethanopterin + Glycine + H2O (R09099, EC 2.1.2.1). Catalysed by glycine hydroxymethyltransferase: EG346_11835.
  N-Acetyl-D-glucosamine <=> N-Acetyl-alpha-D-glucosamine 1-phosphate. N-Acetyl-D-glucosamine + ATP <=> N-Acetyl-alpha-D-glucosamine 1-phosphate + ADP (R08968, EC 2.7.1.162, 2.7.1.-). Catalysed by N-acetylmuramate 1-kinase: EG346_04795.
  Chitobiose <=> N-Acetyl-D-glucosamine. Chitobiose + H2O <=> 2 N-Acetyl-D-glucosamine (R00022, EC 3.2.1.52). Catalysed by beta-N-acetylhexosaminidase: EG346_03400; hexosaminidase: EG346_23260.
  Uroporphyrinogen I <=> Coproporphyrinogen I. Uroporphyrinogen I <=> Coproporphyrinogen I + 4 CO2 (R04972, EC 4.1.1.37). Catalysed by uroporphyrinogen decarboxylase: hemE.
  Protoporphyrin <=> Magnesium protoporphyrin. ATP + Protoporphyrin + Magnesium cation + H2O <=> ADP + Orthophosphate + Magnesium protoporphyrin + 2 H+ (R03877, EC 6.6.1.1). Catalysed by magnesium chelatase subunit I: EG346_21180.
  Hydroxyproline <=> L-1-Pyrroline-3-hydroxy-5-carboxylate. Hydroxyproline + NAD+ <=> L-1-Pyrroline-3-hydroxy-5-carboxylate + NADH + H+ (R03291, EC 1.5.1.2). Catalysed by pyrroline-5-carboxylate reductase: EG346_10910.
  Hydroxyproline <=> L-1-Pyrroline-3-hydroxy-5-carboxylate. Hydroxyproline + NADP+ <=> L-1-Pyrroline-3-hydroxy-5-carboxylate + NADPH + H+ (R03293, EC 1.5.1.2). Catalysed by pyrroline-5-carboxylate reductase: EG346_10910.
  alpha-D-Ribose 1-phosphate <=> D-Ribose 5-phosphate (R01057, EC 5.4.2.2). Catalysed by phosphoglucomutase: EG346_18555.
  UMP <=> UTP. UTP + H2O <=> UMP + Diphosphate (R00662, EC 3.6.1.-). Catalysed by nucleoside triphosphate pyrophosphatase: maf.
  UMP <=> Uridine. UMP + H2O <=> Uridine + Orthophosphate (R00963, EC 3.1.3.5). Catalysed by 5'-nucleotidase: EG346_01490; 5'/3'-nucleotidase: surE.
  UMP <=> Uracil. UMP + Diphosphate <=> Uracil + 5-Phospho-alpha-D-ribose 1-diphosphate (R00966, EC 2.4.2.9). Catalysed by uracil phosphoribosyltransferase: EG346_11095.
  UMP <=> Uridine. UTP + Uridine <=> UDP + UMP (R00967). Catalysed by uridine kinase: EG346_14565, EG346_18270.
  UMP <=> Uridine. GTP + Uridine <=> GDP + UMP (R00968, EC 2.7.1.48). Catalysed by uridine kinase: EG346_14565, EG346_18270.
  UMP <=> Uridine. ITP + Uridine <=> IDP + UMP (R00970). Catalysed by uridine kinase: EG346_14565, EG346_18270.
  UMP <=> Uridine. dGTP + Uridine <=> dGDP + UMP (R01880). Catalysed by uridine kinase: EG346_14565, EG346_18270.
  UMP <=> Uridine. dTTP + Uridine <=> dTDP + UMP (R02097). Catalysed by uridine kinase: EG346_14565, EG346_18270.
  UMP <=> Uridine. dCTP + Uridine <=> dCDP + UMP (R02327). Catalysed by uridine kinase: EG346_14565, EG346_18270.
  UMP <=> Uridine. dUTP + Uridine <=> dUDP + UMP (R02332). Catalysed by uridine kinase: EG346_14565, EG346_18270.
  Thiamin diphosphate <=> Thiamin monophosphate. Thiamin diphosphate + H2O <=> Thiamin monophosphate + Orthophosphate (R00615, EC 3.6.1.-). Catalysed by ribosome biogenesis GTPase / thiamine phosphate phosphatase: rsgA.
  Thiamin diphosphate <=> Thiamin triphosphate. Thiamin diphosphate + ADP <=> Thiamin triphosphate + AMP (R11319, EC 2.7.4.3). Catalysed by adenylate kinase: EG346_13640.
  1-Phosphatidyl-D-myo-inositol <=> Inositol 1-phosphate. 1-Phosphatidyl-D-myo-inositol + H2O <=> Inositol 1-phosphate + 1,2-Diacyl-sn-glycerol (R03332, EC 3.1.4.3, 4.6.1.13). Catalysed by phospholipase C: EG346_08535; 1-phosphatidylinositol phosphodiesterase: EG346_08580.
  Menaquinone <=> Menaquinol. Menaquinone + H+ + NADH <=> Menaquinol + NAD+ (R02964, EC 1.6.5.2). Catalysed by NAD(P)H dehydrogenase (quinone): EG346_11455, EG346_14025; NAD(P)H dehydrogenase (quinone): EG346_19365; NAD(P)H dehydrogenase (quinone): EG346_12795, EG346_15100, EG346_15130.
  2-Polyprenyl-6-methoxy-1,4-benzoquinone <=> 2-Polyprenyl-3-methyl-6-methoxy-1,4-benzoquinone. 2-Polyprenyl-6-methoxy-1,4-benzoquinone + S-Adenosyl-L-methionine <=> 2-Polyprenyl-3-methyl-6-methoxy-1,4-benzoquinone + S-Adenosyl-L-homocysteine (R08774). Catalysed by demethylmenaquinone methyltransferase / 2-methoxy-6-polyprenyl-1,4-benzoquinol methylase: ubiE.
  Links Ubiquinol and Ubiquinone. 2 Ubiquinol + Oxygen + 4 H+ <=> 2 Ubiquinone + 2 H2O + 4 H+ (R11325, EC 7.1.1.7). Catalysed by cytochrome bd ubiquinol oxidase subunit I: EG346_22870; cytochrome bd ubiquinol oxidase subunit II: EG346_22875.
  meso-2,6-Diaminoheptanedioate <=> UDP-N-acetylmuramoyl-L-alanyl-gamma-D-glutamyl-meso-2,6-diaminopimelate. ATP + UDP-N-acetylmuramoyl-L-alanyl-D-glutamate + meso-2,6-Diaminoheptanedioate <=> ADP + Orthophosphate + UDP-N-acetylmuramoyl-L-alanyl-gamma-D-glutamyl-meso-2,6-diaminopimelate (R02788, EC 6.3.2.13). Catalysed by UDP-N-acetylmuramoyl-L-alanyl-D-glutamate--2,6-diaminopimelate ligase: EG346_06935.
  UDP-N-acetylmuramoyl-L-alanyl-gamma-D-glutamyl-meso-2,6-diaminopimelate <=> UDP-N-acetylmuramoyl-L-alanyl-D-glutamyl-6-carboxy-L-lysyl-D-alanyl-D-alanine. ATP + UDP-N-acetylmuramoyl-L-alanyl-gamma-D-glutamyl-meso-2,6-diaminopimelate + D-Alanyl-D-alanine <=> ADP + Orthophosphate + UDP-N-acetylmuramoyl-L-alanyl-D-glutamyl-6-carboxy-L-lysyl-D-alanyl-D-alanine (R04617, EC 6.3.2.10). Catalysed by Alr-MurF fusion protein: EG346_06455; UDP-N-acetylmuramoyl-tripeptide--D-alanyl-D-alanine ligase: murF (EG346_13780).
  UDP-N-acetylmuramoyl-L-alanyl-D-glutamyl-6-carboxy-L-lysyl-D-alanyl-D-alanine <=> Undecaprenyl-diphospho-N-acetylmuramoyl-L-alanyl-D-glutamyl-meso-2,6-diaminopimeloyl-D-alanyl-D-alanine. UDP-N-acetylmuramoyl-L-alanyl-D-glutamyl-6-carboxy-L-lysyl-D-alanyl-D-alanine + di-trans,poly-cis-Undecaprenyl phosphate <=> UMP + Undecaprenyl-diphospho-N-acetylmuramoyl-L-alanyl-D-glutamyl-meso-2,6-diaminopimeloyl-D-alanyl-D-alanine (R05630, EC 2.7.8.13). Catalysed by phospho-N-acetylmuramoyl-pentapeptide-transferase: EG346_06925.
  Undecaprenyl-diphospho-N-acetylmuramoyl-L-alanyl-D-glutamyl-meso-2,6-diaminopimeloyl-D-alanyl-D-alanine <=> Undecaprenyl-diphospho-N-acetylmuramoyl-(N-acetylglucosamine)-L-alanyl-D-glutamyl-meso-2,6-diaminopimeloyl-D-alanyl-D-alanine. Undecaprenyl-diphospho-N-acetylmuramoyl-L-alanyl-D-glutamyl-meso-2,6-diaminopimeloyl-D-alanyl-D-alanine + UDP-N-acetyl-alpha-D-glucosamine <=> Undecaprenyl-diphospho-N-acetylmuramoyl-(N-acetylglucosamine)-L-alanyl-D-glutamyl-meso-2,6-diaminopimeloyl-D-alanyl-D-alanine + UDP (R05032, EC 2.4.1.227). Catalysed by UDP-N-acetylglucosamine--N-acetylmuramyl-(pentapeptide) pyrophosphoryl-undecaprenol N-acetylglucosamine transferase: murG (EG346_06910).
  alpha,alpha-Trehalose <=> D-Glucose. alpha,alpha-Trehalose + H2O <=> 2 D-Glucose (R00010, EC 3.2.1.28). Catalysed by alpha,alpha-trehalase: EG346_10760.
  Cellobiose <=> D-Glucose. Cellobiose + H2O <=> 2 D-Glucose (R00306, EC 3.2.1.21). Catalysed by beta-glucosidase: EG346_14650, bglX, EG346_20760.
  Cellodextrin <=> Cellobiose. Cellodextrin + (n-2) H2O <=> (n-2) D-Glucose + Cellobiose (R02887, EC 3.2.1.21). Catalysed by beta-glucosidase: EG346_14650, bglX, EG346_20760.
  beta-D-Glucoside <=> D-Glucose. beta-D-Glucoside + H2O <=> D-Glucose + ROH (R03527, EC 3.2.1.21). Catalysed by beta-glucosidase: EG346_14650, bglX, EG346_20760.
  D-Glucuronolactone <=> D-Glucarate. D-Glucuronolactone + NAD+ + 2 H2O <=> D-Glucarate + NADH + H+ (R02957, EC 1.2.1.3). Catalysed by aldehyde dehydrogenase (NAD+): EG346_09385, EG346_14600, EG346_18125.
  Indole-3-acetaldehyde <=> Indole-3-acetate. Indole-3-acetaldehyde + NAD+ + H2O <=> Indole-3-acetate + NADH + H+ (R02678, EC 1.2.1.3). Catalysed by aldehyde dehydrogenase (NAD+): EG346_09385, EG346_14600, EG346_18125.
  Phenylacetyl-CoA <=> Phenylacetic acid. Phenylacetyl-CoA + H2O <=> Phenylacetic acid + CoA (R09840, EC 3.1.2.-). Catalysed by acyl-CoA thioesterase: EG346_03200.
  3-Hydroxyanthranilate <=> Cinnavalininate. 2 3-Hydroxyanthranilate + 4 Oxygen <=> Cinnavalininate + 2 Superoxide + 2 Hydrogen peroxide + 2 H+ (R02670, EC 1.11.1.21, 1.11.1.6). Catalysed by catalase: EG346_08070, EG346_19380; catalase-peroxidase: katG.
  Nicotinate D-ribonucleotide <=> Nicotinate. Nicotinate D-ribonucleotide + Diphosphate + ADP + Orthophosphate <=> Nicotinate + 5-Phospho-alpha-D-ribose 1-diphosphate + ATP + H2O + H+ (R01724, EC 6.3.4.21). Catalysed by nicotinate phosphoribosyltransferase: pncB (EG346_04005).
  Nicotinate <=> Nicotinamide. Nicotinamide + H2O <=> Nicotinate + Ammonia (R01268, EC 3.5.1.19). Catalysed by nicotinamidase/pyrazinamidase: EG346_17160, EG346_19440.
  Nicotinate D-ribonucleotide <=> Nicotinate D-ribonucleoside. Nicotinate D-ribonucleotide + H2O <=> Nicotinate D-ribonucleoside + Orthophosphate (R03346, EC 3.1.3.5). Catalysed by 5'-nucleotidase: EG346_01490; 5'/3'-nucleotidase: surE.
  Nicotinate D-ribonucleoside <=> Nicotinate. Nicotinate D-ribonucleoside + Orthophosphate <=> Nicotinate + alpha-D-Ribose 1-phosphate + H+ (R02295, EC 2.4.2.1). Catalysed by purine-nucleoside phosphorylase: EG346_09745; purine-nucleoside phosphorylase: deoD.
  NAD+ <=> NADP+. ATP + NAD+ <=> ADP + NADP+ (R00104, EC 2.7.1.23). Catalysed by NAD+ kinase: EG346_06190.
  NAD+ <=> Nicotinamide. NAD+ + Histone N6-acetyl-L-lysine + H2O <=> Nicotinamide + Histone-L-lysine + O-Acetyl-ADP-ribose + H+ (R10633, EC 2.3.1.286). Catalysed by NAD-dependent protein deacetylase/lipoamidase: EG346_06655.
  NAD+ <=> Nicotinamide. NAD+ + Protein N6-acetyl-L-lysine + H2O <=> Nicotinamide + Protein lysine + O-Acetyl-ADP-ribose + H+ (R10634, EC 2.3.1.286). Catalysed by NAD-dependent protein deacetylase/lipoamidase: EG346_06655.
  dGDP <=> dGTP. dGTP + Pyruvate <=> dGDP + Phosphoenolpyruvate (R01858, EC 2.7.1.40). Catalysed by pyruvate kinase: pyk.
  dGDP <=> dGMP. ATP + dGMP <=> ADP + dGDP (R02090, EC 2.7.4.8). Catalysed by guanylate kinase: EG346_10700.
  dCDP <=> dCMP. ATP + dCMP <=> ADP + dCDP (R01665, EC 2.7.4.25). Catalysed by CMP/dCMP kinase: EG346_20220.
